Cardiolipin Biosynthesis CL(18:2(9Z,12Z)/18:1(9Z)/22:5(4Z,7Z,10Z,13Z,16Z)/18:1(9Z)) (SMP0029379, PW030256)

Organism: Homo sapiens
Category: Metabolic

Reactions and transport
1. NADH + Dihydroxyacetone phosphate + Hydrogen Ion => NAD + Glycerol 3-phosphate; catalysed by Glycerol-3-phosphate dehydrogenase [NAD(+)], cytoplasmic (GPD1)
2. Linoleoyl-CoA + Glycerol 3-phosphate => Coenzyme A + LPA(18:2(9Z,12Z)/0:0); catalysed by Glycerol-3-phosphate acyltransferase 1, mitochondrial (GPAM)
3. Oleoyl-CoA + LPA(18:2(9Z,12Z)/0:0) => Coenzyme A + PA(18:2(9Z,12Z)/18:1(9Z)); catalysed by 1-acyl-sn-glycerol-3-phosphate acyltransferase epsilon (AGPAT5)
4. Cytidine triphosphate + PA(18:2(9Z,12Z)/18:1(9Z)) => CDP-DG(18:2(9Z,12Z)/18:1(9Z)) + Pyrophosphate; catalysed by Phosphatidate cytidylyltransferase 2 (CDS2); EC 2.7.7.41
5. CDP-DG(18:2(9Z,12Z)/18:1(9Z)) + Glycerol 3-phosphate => Cytidine monophosphate + PGP(18:2(9Z,12Z)/18:1(9Z)); catalysed by CDP-diacylglycerol--glycerol-3-phosphate 3-phosphatidyltransferase, mitochondrial (PGS1); EC 2.7.8.5
6. Water + PGP(18:2(9Z,12Z)/18:1(9Z)) => PG(18:2(9Z,12Z)/18:1(9Z)) + Phosphate; catalysed by Phosphatidylglycerophosphatase and protein-tyrosine phosphatase 1 (PTPMT1)
7. PG(18:2(9Z,12Z)/18:1(9Z)) + CDP-DG(22:5(4Z,7Z,10Z,13Z,16Z)/18:1(9Z)) => Cytidine monophosphate + CL(18:2(9Z,12Z)/18:1(9Z)/22:5(4Z,7Z,10Z,13Z,16Z)/18:1(9Z)); catalysed by Cardiolipin synthase (CRLS1)

Linked pathways
Glycolysis via Dihydroxyacetone phosphate

Proteins
Phosphatidate cytidylyltransferase 2 (CDS2, O95674); Cardiolipin synthase (CRLS1, Q9UJA2); CDP-diacylglycerol--glycerol-3-phosphate 3-phosphatidyltransferase, mitochondrial (PGS1, Q32NB8); Glycerol-3-phosphate acyltransferase 1, mitochondrial (GPAM, Q9HCL2); Glycerol-3-phosphate dehydrogenase [NAD(+)], cytoplasmic (GPD1, P21695); Phosphatidylglycerophosphatase and protein-tyrosine phosphatase 1 (PTPMT1, Q8WUK0); 1-acyl-sn-glycerol-3-phosphate acyltransferase epsilon (AGPAT5, Q9NUQ2)

Metabolites
CDP-DG(18:2(9Z,12Z)/18:1(9Z)); CDP-DG(22:5(4Z,7Z,10Z,13Z,16Z)/18:1(9Z)); CL(18:2(9Z,12Z)/18:1(9Z)/22:5(4Z,7Z,10Z,13Z,16Z)/18:1(9Z)); Coenzyme A; Cytidine monophosphate; Cytidine triphosphate; Dihydroxyacetone phosphate; Glycerol 3-phosphate; Hydrogen Ion; LPA(18:2(9Z,12Z)/0:0); Linoleoyl-CoA; NAD; NADH; Oleoyl-CoA; PA(18:2(9Z,12Z)/18:1(9Z)); PG(18:2(9Z,12Z)/18:1(9Z)); PGP(18:2(9Z,12Z)/18:1(9Z)); Phosphate; Pyrophosphate; Water

Description
Cardiolipin (CL) is an important component of the inner mitochondrial membrane where it constitutes about 20% of the total lipid composition. It is essential for the optimal function of numerous enzymes that are involved in mitochondrial energy metabolism. (Wikipedia) Cardiolipin biosynthesis occurs mainly in the mitochondria, but there also exists an alternative synthesis route for CDP-diacylglycerol that takes place in the endoplasmic reticulum. This second route may supplement this pathway. All membrane-localized enzymes are coloured dark green in the image. First, dihydroxyacetone phosphate (or glycerone phosphate) from glycolysis is used by the cytosolic enzyme glycerol-3-phosphate dehydrogenase [NAD(+)] to synthesize sn-glycerol 3-phosphate. Second, the mitochondrial outer membrane enzyme glycerol-3-phosphate acyltransferase esterifies an acyl-group to the sn-1 position of sn-glycerol 3-phosphate to form 1-acyl-sn-glycerol 3-phosphate (lysophosphatidic acid or LPA). Third, the enzyme 1-acyl-sn-glycerol-3-phosphate acyltransferase converts LPA into phosphatidic acid (PA or 1,2-diacyl-sn-glycerol 3-phosphate) by esterifying an acyl-group to the sn-2 position of the glycerol backbone. PA is then transferred to the inner mitochondrial membrane to continue cardiolipin synthesis. Fourth, magnesium-dependent phosphatidate cytidylyltransferase catalyzes the conversion of PA into CDP-diacylglycerol. Fifth, CDP-diacylglycerol--glycerol-3-phosphate 3-phosphatidyltransferase synthesizes phosphatidylglycerophosphate (PGP). Sixth, phosphatidylglycerophosphatase and protein-tyrosine phosphatase dephosphorylates PGP to form phosphatidylglycerol (PG). Last, cardiolipin synthase catalyzes the synthesis of cardiolipin by transferring a phosphatidyl group from a second CDP-diacylglycerol to PG. It requires a divalent metal cation cofactor.

References
PMID 16678169, PMID 21173190, PMID 22409430, PMID 18238778, PMID 16460752, PMID 24549054, PMID 7772607, PMID 14702039, PMID 17974005